# Thiamine metabolism - Bacillus sp. PGP15
KEGG pathway bapp00730
Organism: Bacillus sp. PGP15 (Prokaryotes > Bacteria > Bacilli > Bacillus)
Genes are placed on KEGG's reference pathway by orthology. The organism may not use every step.
Only part of this genome's gene assignments is listed here.
Class: Metabolism > Metabolism of cofactors and vitamins

[Reactions]
- Adenylyl-[sulfur-carrier protein] => Thiocarboxy-[sulfur-carrier protein]. [Enzyme]-S-sulfanylcysteine + Adenylyl-[sulfur-carrier protein] + Reduced acceptor <=> AMP + Thiocarboxy-[sulfur-carrier protein] + [Enzyme]-cysteine + Acceptor (R07461, EC 2.8.1.4). Catalysed by tRNA uracil 4-sulfurtransferase: thiI (MU858_23645).
- Glycine => Iminoglycine. Glycine + Oxygen <=> Iminoglycine + Hydrogen peroxide (R07463, EC 1.4.3.19). Catalysed by glycine oxidase: thiO (MU858_03765).
